One subsystem of Path2Models BMID000000142100, a genome-scale metabolic model of Chlamydia psittaci C19/98: 1 reaction and 1 gene.
The model assigns no subsystems; reactions are grouped by the KEGG pathway of their KEGG reaction, so a group may be only a fragment of its pathway. Arrows are two-way because the pipeline did not curate directions.

reaction | equation | compartment | EC | gene rule | PMID
L-glutamine:D-fructose-6-phosphate isomerase (deaminating) | L-glutamine zwitterion + beta-D-fructofuranose 6-phosphate(2-) <=> 2-ammonio-2-deoxy-D-glucopyranose 6-phosphate(1-) + L-glutamate | intracellular | 2.6.1.16 | CPS0C_0856 | -

Subsystem: Alanine, aspartate and glutamate metabolism